A KEGG organism pathway
Organism: Listeria monocytogenes F2365 (serotype 4b) (Prokaryotes > Bacteria > Bacilli > Listeria)
Derived from the reference map by orthology, which does not show that the pathway is active here.

Genes:
* LMOf2365_2363: pyridine nucleotide-disulfide oxidoreductase family protein [K03885; EC 1.6.5.9]
* LMOf2365_2611: pyridine nucleotide-disulfide oxidoreductase family protein [K03885; EC 1.6.5.9]
* ctaB (LMOf2365_2088): protoheme IX farnesyltransferase [K02257; EC 2.5.1.141]
* LMOf2365_2089: cytochrome oxidase assembly protein [K02259; EC 1.17.99.9]
* qoxD (LMOf2365_0019): quinol oxidase AA3, subunit IV [K02829; EC 7.1.1.5]
* qoxC (LMOf2365_0018): quinol oxidase AA3, subunit III [K02828; EC 7.1.1.5]
* qoxB (LMOf2365_0017): quinol oxidase AA3, subunit I [K02827; EC 7.1.1.5]
* qoxA (LMOf2365_0016): quinol oxidase AA3, subunit II [K02826; EC 7.1.1.5]
* cydA (LMOf2365_2698): cytochrome d ubiquinol oxidase, subunit I [K00425; EC 7.1.1.7]
* cydB (LMOf2365_2697): cytochrome d ubiquinol oxidase, subunit II [K00426; EC 7.1.1.7]
* atpA-2 (LMOf2365_2504): ATP synthase F1, alpha subunit [K02111; EC 7.1.2.2, 7.2.2.1]
* atpA-1 (LMOf2365_0107): ATP synthase F1, alpha subunit [K02111; EC 7.1.2.2, 7.2.2.1]
* atpD-2 (LMOf2365_2502): ATP synthase F1, beta subunit [K02112; EC 7.1.2.2, 7.2.2.1]
* atpD-1 (LMOf2365_0109): ATP synthase F1, beta subunit [K02112; EC 7.1.2.2, 7.2.2.1]
* atpG (LMOf2365_2503): ATP synthase F1, gamma subunit [K02115]
* LMOf2365_0108: putative ATP synthase F1, gamma subunit [K02115]
* atpH (LMOf2365_2505): ATP synthase F1, delta subunit [K02113]
* LMOf2365_0106: putative ATP synthase F1, delta subunit [K02113]
* atpC (LMOf2365_2501): ATP synthase F1, epsilon subunit [K02114]
* LMOf2365_0110: putative ATP synthase F1, epsilon subunit [K02114]
* atpB (LMOf2365_2508): ATP synthase F0, A subunit [K02108]
* atpF (LMOf2365_2506): ATP synthase F0, B subunit [K02109]
* atpE (LMOf2365_2507): ATP synthase F0, C subunit [K02110]
* LMOf2365_0105: ATP synthase F0, C subunit family protein [K02110]
* ppaC (LMOf2365_1467): inorganic pyrophosphatase, manganese-dependent [K15986; EC 3.6.1.1]
* LMOf2365_2454: HAD-superfamily hydrolase, subfamily IA, variant 1 [K06019; EC 3.6.1.1]

Compounds on the reference map, across all species:
H2O; ATP; NAD+; NADH; Oxygen; ADP; Orthophosphate; Diphosphate; Succinate; FMN; H+; Fumarate; Ubiquinol; Ubiquinone; Cytochrome c; Triphosphate

This pathway is Oxidative phosphorylation - Listeria monocytogenes F2365 (serotype 4b).
KEGG pathway lmf00190
Class: Metabolism > Energy metabolism

Modules complete in this genome:
* Cytochrome aa3-600 menaquinol oxidase (M00416)
* F-type ATPase, prokaryotes and chloroplasts (M00157)
